One subsystem of Path2Models BMID000000142100, a genome-scale metabolic model of Chlamydia psittaci C19/98: 14 reactions and 10 genes.
The model assigns no subsystems; reactions are grouped by the KEGG pathway of their KEGG reaction, so a group may be only a fragment of its pathway. Arrows are two-way because the pipeline did not curate directions.

- D-fructofuranose 1,6-bisphosphate(4-) <-> D-glyceraldehyde 3-phosphate + glycerone phosphate in the intracellular. D-fructose-1,6-bisphosphate D-glyceraldehyde-3-phosphate-lyase (glycerone-phosphate-forming) (EC 4.1.2.13), encoded by CPS0C_0550.
- sedoheptulose 7-phosphate(2-) + D-glyceraldehyde 3-phosphate <-> D-xylulose 5-phosphate(2-) + D-ribose 5-phosphate in the intracellular. Sedoheptulose-7-phosphate:D-glyceraldehyde-3-phosphate glycolaldehyde transferase (EC 2.2.1.1), encoded by CPS0C_0940.
- D-ribulose 5-phosphate(2-) <-> D-ribose 5-phosphate in the intracellular. D-ribose-5-phosphate aldose-ketose-isomerase (EC 5.3.1.20, 5.3.1.6), encoded by CPS0C_0691.
- D-xylulose 5-phosphate(2-) <-> D-ribulose 5-phosphate(2-) in the intracellular. D-Ribulose-5-phosphate 3-epimerase (EC 5.1.3.1), encoded by CPS0C_0606.
- CO(2) + D-ribulose 5-phosphate(2-) + NADPH <-> 6-phosphonatooxy-D-gluconate + NADP(+) in the intracellular. 6-phospho-D-gluconate:NADP+ 2-oxidoreductase (decarboxylating) (EC 1.1.1.-, 1.1.1.44), encoded by CPS0C_0480.
- H2O + 6-O-phosphono-D-glucono-1,5-lactone <-> H(+) + 6-phosphonatooxy-D-gluconate in the intracellular. 6-Phospho-D-glucono-1,5-lactone lactonohydrolase (EC 3.1.1.31), encoded by CPS0C_0594.
- H(+) + 6-O-phosphono-D-glucono-1,5-lactone + NADPH <-> NADP(+) + beta-D-glucose 6-phosphate(2-) in the intracellular. D-glucose-6-phosphate:NADP+ 1-oxidoreductase (EC 1.1.1.49), encoded by CPS0C_0595.
- alpha-D-glucose 6-phosphate(2-) <-> beta-D-glucose 6-phosphate(2-) in the intracellular. alpha-D-Glucose 6-phosphate ketol-isomerase (EC 5.1.3.15, 5.3.1.9), encoded by CPS0C_0799.
- D-xylulose 5-phosphate(2-) + D-erythrose 4-phosphate(2-) <-> D-glyceraldehyde 3-phosphate + beta-D-fructofuranose 6-phosphate(2-) in the intracellular. D-Fructose 6-phosphate:D-glyceraldehyde-3-phosphate glycolaldehyde transferase (EC 2.2.1.1), encoded by CPS0C_0940.
- D-erythrose 4-phosphate(2-) + beta-D-fructofuranose 6-phosphate(2-) <-> sedoheptulose 7-phosphate(2-) + D-glyceraldehyde 3-phosphate in the intracellular. sedoheptulose-7-phosphate:D-glyceraldehyde-3-phosphate glyceronetransferase (EC 2.2.1.2), encoded by CPS0C_0748.
- H(+) + D-fructofuranose 1,6-bisphosphate(4-) + ADP <-> ATP + beta-D-fructofuranose 6-phosphate(2-) in the intracellular. ATP:D-fructose-6-phosphate 1-phosphotransferase (EC 2.7.1.11), encoded by CPS0C_0660.
- beta-D-fructofuranose 6-phosphate(2-) <-> alpha-D-glucose 6-phosphate(2-) in the intracellular. alpha-D-Glucose 6-phosphate ketol-isomerase (EC 5.3.1.9), encoded by CPS0C_0799.
- H2O + D-fructofuranose 1,6-bisphosphate(4-) <-> beta-D-fructofuranose 6-phosphate(2-) + phosphate in the intracellular. D-Fructose-1,6-bisphosphate 1-phosphohydrolase (EC 3.1.3.11), encoded by CPS0C_0660.
- H(+) + AMP + D-fructofuranose 1,6-bisphosphate(4-) <-> ADP + beta-D-fructofuranose 6-phosphate(2-) in the intracellular. ADP:D-fructose-6-phosphate 1-phosphotransferase (EC 2.7.1.146), encoded by CPS0C_0660.

Subsystem: Pentose phosphate pathway